Generated from BioCyc Pathway/Genome Database (bernardnguyen/RetSynth): cardenolide glucosides biosynthesis
Organism: an organism or community that the file does not name
5 reactions.

1. RXN-9821
   UDP-alpha-D-glucose + digitoxigenin → H+ + 3-O-beta-D-glucoside digitoxigenin + UDP  (CCO-CYTOSOL)

2. RXN-9824
   digitoxigenin + UDP-fucose → H+ + digitoxigenin 3-O-beta-D-quinovoside + UDP  (CCO-CYTOSOL)

3. RXN-9826
   digitoxigenin + D-fucose → digiproside + H2O  (CCO-CYTOSOL)

4. RXN-9823
   UDP-alpha-D-glucose + digiproside → H+ + glucodigifucoside + UDP  (CCO-CYTOSOL)

5. RXN-9822
   digitoxigenin + UDP-fucose → H+ + digiproside + UDP  (CCO-CYTOSOL)